Reactions with no subsystem in Parabacteroides distasonis ATCC 8503 (part 2 of 3)
Subsystem of Parabacteroides distasonis ATCC 8503 (medlocklab/iterative_pfba), a genome-scale metabolic model of Parabacteroides distasonis ATCC 8503. It holds 346 reactions and 244 genes.

- Malonyl-acyl-carrierprotein- + 10-methyl-dodecanoyl-ACP → CO2 + ACP + 12-methyl-3-oxo-tetra-decanoyl-ACP in the cytosol. 10-methyl-dodecanoyl-ACP:malonyl-[acyl-carrier-protein] C-acyltransferase (decarboxylating) (EC 2.3.1.0), encoded by (435591_._13_._peg_._1482 or 435591_._13_._peg_._2424) and 435591_._13_._peg_._2796.
- H+ + NADPH + 12-methyl-3-oxo-tetra-decanoyl-ACP → NADP + 12-methyl-3-hydroxy-tetra-decanoyl-ACP in the cytosol. 12-methyl-3-oxo-tetra-decanoyl-ACP:NADP+ oxidoreductase (EC 1.1.1.0), no gene assigned.
- 12-methyl-3-hydroxy-tetra-decanoyl-ACP → 12-methyl-trans-tetra-dec-2-enoyl-ACP + H2O in the cytosol. 12-methyl-3-hydroxy-tetra-decanoyl-ACP hydro-lyase (EC 4.2.1.0), no gene assigned.
- NADH + H+ + 12-methyl-trans-tetra-dec-2-enoyl-ACP → NAD + 12-methyl-tetra-decanoyl-ACP in the cytosol. 12-methyl-trans-tetra-dec-2-enoyl-ACP:NAD+ oxidoreductase (A-specific) (EC 1.3.1.0), encoded by 435591_._13_._peg_._3343.
- Malonyl-acyl-carrierprotein- + 12-methyl-tetra-decanoyl-ACP → CO2 + ACP + 14-methyl-3-oxo-hexa-decanoyl-ACP in the cytosol. 12-methyl-tetra-decanoyl-ACP:malonyl-[acyl-carrier-protein] C-acyltransferase (decarboxylating) (EC 2.3.1.0), encoded by (435591_._13_._peg_._1482 or 435591_._13_._peg_._2424) and 435591_._13_._peg_._2796.
- 14-methyl-3-oxo-hexa-decanoyl-ACP + H+ + NADPH → 14-methyl-3-hydroxy-hexa-decanoyl-ACP + NADP in the cytosol. 14-methyl-3-oxo-hexa-decanoyl-ACP:NADP+ oxidoreductase (EC 1.1.1.0), no gene assigned.
- 14-methyl-3-hydroxy-hexa-decanoyl-ACP → H2O + 14-methyl-trans-hexa-dec-2-enoyl-ACP in the cytosol. 14-methyl-3-hydroxy-hexa-decanoyl-ACP hydro-lyase (EC 4.2.1.0), no gene assigned.
- NADH + H+ + 14-methyl-trans-hexa-dec-2-enoyl-ACP → NAD + 14-methyl-hexa-decanoyl-ACP in the cytosol. 14-methyl-trans-hexa-dec-2-enoyl-ACP:NAD+ oxidoreductase (A-specific) (EC 1.3.1.0), encoded by 435591_._13_._peg_._3343.
- Malonyl-acyl-carrierprotein- + 4-methyl-pentanoyl-ACP → CO2 + ACP + 6-methyl-3-oxo-heptanoyl-ACP in the cytosol. 4-methyl-pentanoyl-ACP:malonyl-[acyl-carrier-protein] C-acyltransferase (decarboxylating) (EC 2.3.1.0), encoded by (435591_._13_._peg_._1482 or 435591_._13_._peg_._2424) and 435591_._13_._peg_._2796.
- Malonyl-acyl-carrierprotein- + 6-methyl-heptanoyl-ACP → CO2 + ACP + 8-methyl-3-oxo-nonanoyl-ACP in the cytosol. 6-methyl-heptanoyl-ACP:malonyl-[acyl-carrier-protein] C-acyltransferase (decarboxylating) (EC 2.3.1.0), encoded by (435591_._13_._peg_._1482 or 435591_._13_._peg_._2424) and 435591_._13_._peg_._2796.
- Malonyl-acyl-carrierprotein- + 12-methyl-tridecanoyl-ACP → CO2 + ACP + 14-methyl-3-oxo-pentadecanoyl-ACP in the cytosol. 12-methyl-tridecanoyl-ACP:malonyl-[acyl-carrier-protein] C-acyltransferase (decarboxylating) (EC 2.3.1.0), encoded by (435591_._13_._peg_._1482 or 435591_._13_._peg_._2424) and 435591_._13_._peg_._2796.
- Malonyl-acyl-carrierprotein- + 5-methyl-hexanoyl-ACP → CO2 + ACP + 7-methyl-3-oxo-octanoyl-ACP in the cytosol. 5-methyl-hexanoyl-ACP:malonyl-[acyl-carrier-protein] C-acyltransferase (decarboxylating) (EC 2.3.1.0), encoded by (435591_._13_._peg_._1482 or 435591_._13_._peg_._2424) and 435591_._13_._peg_._2796.
- NADPH + 7-methyl-3-oxo-octanoyl-ACP + H+ → 7-methyl-3-hydroxy-octanoyl-ACP + NADP in the cytosol. 7-methyl-3-oxo-octanoyl-ACP:NADP+ oxidoreductase (EC 1.1.1.0), no gene assigned.
- 7-methyl-3-hydroxy-octanoyl-ACP → 7-methyl-trans-oct-2-enoyl-ACP + H2O in the cytosol. 7-methyl-3-hydroxy-octanoyl-ACP hydro-lyase (EC 4.2.1.0), no gene assigned.
- NADH + H+ + 7-methyl-trans-oct-2-enoyl-ACP → NAD + 7-methyl-octanoyl-ACP in the cytosol. 7-methyl-trans-oct-2-enoyl-ACP:NAD+ oxidoreductase (A-specific) (EC 1.3.1.0), encoded by 435591_._13_._peg_._3343.
- Malonyl-acyl-carrierprotein- + 4-methyl-hexanoyl-ACP → CO2 + ACP + 6-methyl-3-oxo-octanoyl-ACP in the cytosol. 4-methyl-hexanoyl-ACP:malonyl-[acyl-carrier-protein] C-acyltransferase (decarboxylating) (EC 2.3.1.0), encoded by (435591_._13_._peg_._1482 or 435591_._13_._peg_._2424) and 435591_._13_._peg_._2796.
- 6-methyl-3-oxo-octanoyl-ACP + NADPH + H+ → NADP + 6-methyl-3-hydroxy-octanoyl-ACP in the cytosol. 6-methyl-3-oxo-octanoyl-ACP:NADP+ oxidoreductase (EC 1.1.1.0), no gene assigned.
- 6-methyl-3-hydroxy-octanoyl-ACP → H2O + 6-methyl-trans-oct-2-enoyl-ACP in the cytosol. 6-methyl-3-hydroxy-octanoyl-ACP hydro-lyase (EC 4.2.1.0), no gene assigned.
- NADH + H+ + 6-methyl-trans-oct-2-enoyl-ACP → NAD + 6-methyl-octanoyl-ACP in the cytosol. 6-methyl-trans-oct-2-enoyl-ACP:NAD+ oxidoreductase (A-specific) (EC 1.3.1.0), encoded by 435591_._13_._peg_._3343.
- hexadecanoyl-acp + Malonyl-acyl-carrierprotein- → CO2 + ACP + 3-Oxooctodecanoyl-ACP in the cytosol. 3-Oxooctodecanoyl-ACP:malonyl-[acyl-carrier-protein] C-acyltransferase (decarboxylating) (EC 2.3.1.0), encoded by (435591_._13_._peg_._1482 or 435591_._13_._peg_._2424) and 435591_._13_._peg_._2796.
- Malonyl-acyl-carrierprotein- + 8-methyl-nonanoyl-ACP → CO2 + ACP + 10-methyl-3-oxo-undecanoyl-ACP in the cytosol. 8-methyl-nonanoyl-ACP:malonyl-[acyl-carrier-protein] C-acyltransferase (decarboxylating) (EC 2.3.1.0), encoded by (435591_._13_._peg_._1482 or 435591_._13_._peg_._2424) and 435591_._13_._peg_._2796.
- Malonyl-acyl-carrierprotein- + 10-methyl-undecanoyl-ACP → CO2 + ACP + 12-methyl-3-oxo-tridecanoyl-ACP in the cytosol. 10-methyl-undecanoyl-ACP:malonyl-[acyl-carrier-protein] C-acyltransferase (decarboxylating) (EC 2.3.1.0), encoded by (435591_._13_._peg_._1482 or 435591_._13_._peg_._2424) and 435591_._13_._peg_._2796.
- NADPH + 5-methyl-3-oxo-hexanoyl-ACP + H+ → NADP + 5-methyl-3-hydroxy-hexanoyl-ACP in the cytosol. 5-methyl-3-oxo-hexanoyl-ACP:NADP+ oxidoreductase (EC 1.1.1.0), no gene assigned.
- 5-methyl-3-hydroxy-hexanoyl-ACP → H2O + 5-methyl-trans-hex-2-enoyl-ACP in the cytosol. 5-methyl-3-hydroxy-hexanoyl-ACP hydro-lyase (EC 4.2.1.0), no gene assigned.
- NADH + H+ + 5-methyl-trans-hex-2-enoyl-ACP → NAD + 5-methyl-hexanoyl-ACP in the cytosol. 5-methyl-trans-hex-2-enoyl-ACP:NAD+ oxidoreductase (A-specific) (EC 1.3.1.0), encoded by 435591_._13_._peg_._3343.
- 4-methyl-3-oxo-hexanoyl-ACP + NADPH + H+ → 4-methyl-3-hydroxy-hexanoyl-ACP + NADP in the cytosol. 4-methyl-3-oxo-hexanoyl-ACP:NADP+ oxidoreductase (EC 1.1.1.0), no gene assigned.
- 4-methyl-3-hydroxy-hexanoyl-ACP → 4-methyl-trans-hex-2-enoyl-ACP + H2O in the cytosol. 4-methyl-3-hydroxy-hexanoyl-ACP hydro-lyase (EC 4.2.1.0), no gene assigned.
- NADH + H+ + 4-methyl-trans-hex-2-enoyl-ACP → NAD + 4-methyl-hexanoyl-ACP in the cytosol. 4-methyl-trans-hex-2-enoyl-ACP:NAD+ oxidoreductase (A-specific) (EC 1.3.1.0), encoded by 435591_._13_._peg_._3343.
- 24 CDPglycerol + Diglucosyl-1,2 diisohexadecanoylglycerol ⇌ 24 CMP + 24 H+ + Isohexadecanoyllipoteichoic acid (n=24), linked, unsubstituted in the cytosol. isohexadecanoyl-lipoteichoic acid synthesis (n=24), linked, unsubstituted (EC 2.7.8.12), encoded by 435591_._13_._peg_._1331.
- Citrate ⇌ Isocitrate in the cytosol. citrate hydroxymutase (EC 4.2.1.3), encoded by 435591_._13_._peg_._1064.
- → DNA replication in the cytosol. DNA replication, encoded by (435591_._13_._peg_._1979 or 435591_._13_._peg_._844) and 435591_._13_._peg_._1 and 435591_._13_._peg_._1077 and 435591_._13_._peg_._1100 and 435591_._13_._peg_._1771 and 435591_._13_._peg_._2072 and 435591_._13_._peg_._2280 and 435591_._13_._peg_._3448 and 435591_._13_._peg_._3515 and 435591_._13_._peg_._3562 and 435591_._13_._peg_._679 and 435591_._13_._peg_._920.
- H2O + gly-asp-L ⇌ Glycine + L-Aspartate in the cytosol. aminopeptidase (EC 3.4.13.18), encoded by 435591_._13_._peg_._2344 or 435591_._13_._peg_._3113 or 435591_._13_._peg_._948 or 435591_._13_._peg_._1747 or 435591_._13_._peg_._1747.
- H2O + Gly-Phe ⇌ Glycine + L-Phenylalanine in the cytosol. Gly-Phe aminopeptidase (EC 3.4.11.2), encoded by 435591_._13_._peg_._2344 or 435591_._13_._peg_._3113 or 435591_._13_._peg_._948 or 435591_._13_._peg_._1747 or 435591_._13_._peg_._1747.
- H2O + L-alanylglycine ⇌ Glycine + L-Alanine in the cytosol. aminopeptidase (EC 3.4.13.18), encoded by 435591_._13_._peg_._2344 or 435591_._13_._peg_._3113 or 435591_._13_._peg_._948 or 435591_._13_._peg_._1747 or 435591_._13_._peg_._1747.
- H2O + Gly-Tyr ⇌ Glycine + L-Tyrosine in the cytosol. Gly-Try aminopeptidase (EC 3.4.11.2), encoded by 435591_._13_._peg_._2344 or 435591_._13_._peg_._3113 or 435591_._13_._peg_._948 or 435591_._13_._peg_._1747 or 435591_._13_._peg_._1747.
- H2O + Gly-Gln ⇌ Glycine + L-Glutamine in the cytosol. aminopeptidase (EC 3.4.13.18), encoded by 435591_._13_._peg_._2344 or 435591_._13_._peg_._3113 or 435591_._13_._peg_._948 or 435591_._13_._peg_._1747 or 435591_._13_._peg_._1747.
- H2O + Gly-Cys ⇌ Glycine + L-Cysteine in the cytosol. Gly-Cys aminopeptidase (EC 3.4.11.2), encoded by 435591_._13_._peg_._2344 or 435591_._13_._peg_._3113 or 435591_._13_._peg_._948 or 435591_._13_._peg_._1747 or 435591_._13_._peg_._1747.
- H2O + gly-glu-L ⇌ L-Glutamate + Glycine in the cytosol. methionyl aminopeptidase, encoded by 435591_._13_._peg_._2344 or 435591_._13_._peg_._3113 or 435591_._13_._peg_._948 or 435591_._13_._peg_._1747 or 435591_._13_._peg_._1747.
- ATP + L-Glutamate + 10-Formyltetrahydrofolate → ADP + Phosphate + H+ + 10-Formyl-THF-L-glutamate in the cytosol. 10-Formyltetrahydrofolate:L-glutamate ligase (ADP-forming) (EC 6.3.2.12, 6.3.2.17), encoded by 435591_._13_._peg_._740 and 435591_._13_._peg_._740.
- H2O + ala-L-glu-L ⇌ L-Glutamate + L-Alanine in the cytosol. methionyl aminopeptidase, encoded by 435591_._13_._peg_._2344 or 435591_._13_._peg_._3113 or 435591_._13_._peg_._948 or 435591_._13_._peg_._1747 or 435591_._13_._peg_._1747.
- 2-Oxoglutarate + 4-Hydroxy-L-glutamate ⇌ L-Glutamate + 4-Hydroxy-2-oxoglutarate in the cytosol. 4-Hydroxy-L-glutamate:2-oxoglutarate aminotransferase (EC 2.6.1.23), encoded by 435591_._13_._peg_._1361 or 435591_._13_._peg_._1401 or 435591_._13_._peg_._1415 or 435591_._13_._peg_._1452 or 435591_._13_._peg_._3455.
- ATP + L-Glutamate + H+ ⇌ ADP + L-Glutamyl 1-phosphate in the cytosol. ATP:L-glutamate 1-phosphotransferase (EC 2.7.2.13), encoded by 435591_._13_._peg_._659.
- H2O + ala-L-Thr-L ⇌ L-Alanine + L-Threonine in the cytosol. methionyl aminopeptidase, encoded by 435591_._13_._peg_._2344 or 435591_._13_._peg_._3113 or 435591_._13_._peg_._948 or 435591_._13_._peg_._1747 or 435591_._13_._peg_._1747.
- H2O + Ala-Gln ⇌ L-Alanine + L-Glutamine in the cytosol. aminopeptidase (EC 3.4.13.18), encoded by 435591_._13_._peg_._2344 or 435591_._13_._peg_._3113 or 435591_._13_._peg_._948 or 435591_._13_._peg_._1747 or 435591_._13_._peg_._1747.
- H2O + ala-L-asp-L ⇌ L-Alanine + L-Aspartate in the cytosol. aminopeptidase (EC 3.4.13.18), encoded by 435591_._13_._peg_._2344 or 435591_._13_._peg_._3113 or 435591_._13_._peg_._948 or 435591_._13_._peg_._1747 or 435591_._13_._peg_._1747.
- H2O + Ala-His ⇌ L-Alanine + L-Histidine in the cytosol. aminopeptidase (EC 3.4.13.18), encoded by 435591_._13_._peg_._2344 or 435591_._13_._peg_._3113 or 435591_._13_._peg_._948 or 435591_._13_._peg_._1747 or 435591_._13_._peg_._1747.
- H2O + H+ + met-L-ala-L ⇌ L-Alanine + L-Methionine in the cytosol. methionyl aminopeptidase, encoded by 435591_._13_._peg_._2344 or 435591_._13_._peg_._3113 or 435591_._13_._peg_._948 or 435591_._13_._peg_._1747 or 435591_._13_._peg_._1747.
- H2O + Gly-Met ⇌ Glycine + L-Methionine in the cytosol. aminopeptidase (EC 3.4.13.18), encoded by 435591_._13_._peg_._2344 or 435591_._13_._peg_._3113 or 435591_._13_._peg_._948 or 435591_._13_._peg_._1747 or 435591_._13_._peg_._1747.
- H2O + Gly-Leu ⇌ Glycine + L-Leucine in the cytosol. Gly-Leu aminopeptidase (EC 3.4.11.2), encoded by 435591_._13_._peg_._2344 or 435591_._13_._peg_._3113 or 435591_._13_._peg_._948 or 435591_._13_._peg_._1747 or 435591_._13_._peg_._1747.
- H2O + Glycodeoxycholate ⇌ Glycine + Deoxycholate in the cytosol. Glycodeoxycholate amidohydrolase (EC 3.5.1.24), encoded by 435591_._13_._peg_._1582 or 435591_._13_._peg_._2203 or 435591_._13_._peg_._3575 or 435591_._13_._peg_._3913 or 435591_._13_._peg_._535.
- H2O + gly-asn-L ⇌ Glycine + L-Asparagine in the cytosol. methionyl aminopeptidase, encoded by 435591_._13_._peg_._2344 or 435591_._13_._peg_._3113 or 435591_._13_._peg_._948 or 435591_._13_._peg_._1747 or 435591_._13_._peg_._1747.
- H2O + Taurodeoxycholate ⇌ Taurine + Deoxycholate in the cytosol. Taurodeoxycholate amidohydrolase (EC 3.5.1.24), encoded by 435591_._13_._peg_._1582 or 435591_._13_._peg_._2203 or 435591_._13_._peg_._3575 or 435591_._13_._peg_._3913 or 435591_._13_._peg_._535.
- H2O + 2 NAD + L-Histidinol ⇌ 2 NADH + 3 H+ + L-Histidine in the cytosol. L-Histidinol:NAD+ oxidoreductase (EC 1.1.1.23), encoded by 435591_._13_._peg_._950.
- ATP + Guanidinoethyl methyl phosphate ⇌ ADP + H+ + N'-Phosphoguanidinoethyl methyl phosphate in the cytosol. ATP:guanidinoethyyl-methyl-phosphate phosphotransferase (EC 2.7.3.7), encoded by 435591_._13_._peg_._2172.
- H2O + ATP + GTP + Sulfate ⇌ Phosphate + PPi + GDP + H+ + APS in the cytosol. Sulfate adenyltransferase, encoded by 435591_._13_._peg_._775 and 435591_._13_._peg_._776.
- Succinylbenzoyl-CoA ⇌ CoA + 1-4-Dihydroxy-2-naphthoate in the cytosol. O-Succinylbenzoyl-CoA 1,4-dihydroxy-2-naphthoate-lyase (EC 4.1.3.36), encoded by 435591_._13_._peg_._1121.
- ATP + H+ + ribose-5-phosphate ⇌ ADP + Ribose 1,5-bisphosphate in the cytosol. ATP:D-ribose-5-phosphate 1-phosphotransferase (EC 2.7.1.18), encoded by 435591_._13_._peg_._692.
- H2O + Deoxylimonate ⇌ H+ + Deoxylimononic acid D-ring-lactone in the cytosol. Deoxylimonate A-ring-lactonohydrolase (EC 3.1.1.46), encoded by 435591_._13_._peg_._2311.
- FADH2 + Ubiquinone-8 → FAD + H+ + Ubiquinol-8 in the cytosol. succinate dehyrdogenase, encoded by 435591_._13_._peg_._3168 and 435591_._13_._peg_._3169.
- H2O + LACT ⇌ D-Glucose + Galactose in the cytosol. Lactose galactohydrolase (EC 3.2.1.108, 3.2.1.23), encoded by 435591_._13_._peg_._1407 or 435591_._13_._peg_._1502 or 435591_._13_._peg_._1962 or 435591_._13_._peg_._219 or 435591_._13_._peg_._3063 or 435591_._13_._peg_._3080 or 435591_._13_._peg_._3081 or 435591_._13_._peg_._3257 or 435591_._13_._peg_._461 or 435591_._13_._peg_._966 or 435591_._13_._peg_._1407 or 435591_._13_._peg_._1502 or 435591_._13_._peg_._1962 or 435591_._13_._peg_._219 or 435591_._13_._peg_._3063 or 435591_._13_._peg_._3080 or 435591_._13_._peg_._3081 or 435591_._13_._peg_._3257 or 435591_._13_._peg_._461 or 435591_._13_._peg_._966.
- H2O + Maltopentaose ⇌ D-Glucose + Maltotetraose in the cytosol. Maltodextrin glucosidase (maltopentaose), encoded by 435591_._13_._peg_._910.
- 2 H+ + 2 Glucose-1-phosphate ⇌ D-Glucose + D-glucose-1,6-biphosphate in the cytosol. D-Glucose-1-phosphate:D-glucose-1-phosphate 6-phosphotransferase (EC 2.7.1.41), encoded by 435591_._13_._peg_._3148.
- H2O + Maltohexaose ⇌ D-Glucose + Maltopentaose in the cytosol. Maltodextrin glucosidase (maltohexaose), encoded by 435591_._13_._peg_._910.
- H2O + Maltotetraose ⇌ D-Glucose + Amylotriose in the cytosol. Maltodextrin glucosidase (maltotetraose), encoded by 435591_._13_._peg_._910.
- D-Glucose ⇌ D-Fructose in the cytosol. D-glucose aldose-ketose-isomerase (EC 5.3.1.5), encoded by 435591_._13_._peg_._762 or 435591_._13_._peg_._140.
- ATP + D-Fructose ⇌ ADP + H+ + D-fructose-6-phosphate in the cytosol. ATP:D-fructose 6-phosphotransferase (EC 2.7.1.1, 2.7.1.4), encoded by 435591_._13_._peg_._1469 or 435591_._13_._peg_._2865 or 435591_._13_._peg_._3334.
- ADP + D-fructose-6-phosphate ⇌ AMP + 2 H+ + D-fructose-1,6-bisphosphate in the cytosol. ADP:D-fructose-6-phosphate 1-phosphotransferase (EC 2.7.1.146), encoded by 435591_._13_._peg_._1648 or 435591_._13_._peg_._3323 or 435591_._13_._peg_._3617.
- D-mannose-6-phosphate ⇌ D-fructose-6-phosphate in the cytosol. D-mannose-6-phosphate aldose-ketose-isomerase (EC 5.3.1.8), encoded by 435591_._13_._peg_._1714 or 435591_._13_._peg_._1619.
- D-glucose-6-phosphate ⇌ D-fructose-6-phosphate in the cytosol. D-glucose-6-phosphate aldose-ketose-isomerase (EC 5.3.1.9), encoded by 435591_._13_._peg_._140.
- H2O + D-Fructose 2,6-bisphosphate ⇌ Phosphate + 2 H+ + D-fructose-6-phosphate in the cytosol. beta-D-fructose-2,6-bisphosphate 2-phosphohydrolase (EC 3.1.3.46), encoded by 435591_._13_._peg_._1424 or 435591_._13_._peg_._1782.
- H2O + Maltoheptaose ⇌ D-Glucose + Maltohexaose in the cytosol. Maltodextrin glucosidase (maltoheptaose), encoded by 435591_._13_._peg_._910.
- H2O + alpha-Methyl-D-glucoside ⇌ D-Glucose + Methanol in the cytosol. beta-glucosidase (methyl-alpha-D-glucoside) (EC 3.2.1.21), encoded by 435591_._13_._peg_._1188 or 435591_._13_._peg_._1603 or 435591_._13_._peg_._1604 or 435591_._13_._peg_._2415 or 435591_._13_._peg_._3025 or 435591_._13_._peg_._3026 or 435591_._13_._peg_._3064 or 435591_._13_._peg_._359.
- H2O + beta-Methylglucoside ⇌ D-Glucose + Methanol in the cytosol. beta-glucosidase (EC 3.2.1.21), encoded by 435591_._13_._peg_._1188 or 435591_._13_._peg_._1603 or 435591_._13_._peg_._1604 or 435591_._13_._peg_._2415 or 435591_._13_._peg_._3025 or 435591_._13_._peg_._3026 or 435591_._13_._peg_._3064 or 435591_._13_._peg_._359.
- H2O + Cyanoglycoside ⇌ D-Glucose + Cyanohydrin in the cytosol. Cyanoglycoside glucohydrolase (EC 3.2.1.21), encoded by 435591_._13_._peg_._2981 or 435591_._13_._peg_._3341.
- Maltose + Maltohexaose ⇌ D-Glucose + Maltoheptaose in the cytosol. Amylomaltase (maltohexaose) (EC 2.4.1.25), encoded by 435591_._13_._peg_._3.
- H2O + GA1 ⇌ Galactose + GA2 in the cytosol. Gal-beta1->3GalNAc-beta1->4Gal-beta1->4Glc-beta1->1'Cer galactohydrolase (EC 3.2.1.23), encoded by 435591_._13_._peg_._1407 or 435591_._13_._peg_._1502 or 435591_._13_._peg_._1962 or 435591_._13_._peg_._219 or 435591_._13_._peg_._3063 or 435591_._13_._peg_._3080 or 435591_._13_._peg_._3081 or 435591_._13_._peg_._3257 or 435591_._13_._peg_._461 or 435591_._13_._peg_._966.
- H2O + GM2 ⇌ Neu5Ac + GA2 in the cytosol. rxn06752 (EC 3.2.1.18), encoded by 435591_._13_._peg_._1188 or 435591_._13_._peg_._1603 or 435591_._13_._peg_._1604 or 435591_._13_._peg_._2415 or 435591_._13_._peg_._3025 or 435591_._13_._peg_._3026 or 435591_._13_._peg_._3064 or 435591_._13_._peg_._359.
- Neu5Ac + LacCer ⇌ H2O + GM3 in the cytosol. rxn06394 (EC 3.2.1.18), encoded by 435591_._13_._peg_._1188 or 435591_._13_._peg_._1603 or 435591_._13_._peg_._1604 or 435591_._13_._peg_._2415 or 435591_._13_._peg_._3025 or 435591_._13_._peg_._3026 or 435591_._13_._peg_._3064 or 435591_._13_._peg_._359.
- H2O + GT1b ⇌ Neu5Ac + GD1b in the cytosol. rxn03467 (EC 3.2.1.18), encoded by 435591_._13_._peg_._1188 or 435591_._13_._peg_._1603 or 435591_._13_._peg_._1604 or 435591_._13_._peg_._2415 or 435591_._13_._peg_._3025 or 435591_._13_._peg_._3026 or 435591_._13_._peg_._3064 or 435591_._13_._peg_._359.
- Neu5Ac + GM1 ⇌ H2O + GD1a in the cytosol. rxn06760 (EC 3.2.1.18), encoded by 435591_._13_._peg_._1188 or 435591_._13_._peg_._1603 or 435591_._13_._peg_._1604 or 435591_._13_._peg_._2415 or 435591_._13_._peg_._3025 or 435591_._13_._peg_._3026 or 435591_._13_._peg_._3064 or 435591_._13_._peg_._359.
- Neu5Ac + GT1b ⇌ H2O + GQ1 in the cytosol. Acylneuraminyl hydrolase (EC 3.2.1.18), encoded by 435591_._13_._peg_._1188 or 435591_._13_._peg_._1603 or 435591_._13_._peg_._1604 or 435591_._13_._peg_._2415 or 435591_._13_._peg_._3025 or 435591_._13_._peg_._3026 or 435591_._13_._peg_._3064 or 435591_._13_._peg_._359.
- ATP + Nucleoside phosphate ⇌ ADP + NDP in the cytosol. ATP:nucleoside-phosphate phosphotransferase (EC 2.7.4.4), encoded by 435591_._13_._peg_._149.
- ATP + 1,2-Diacyl-sn-glycerol ditetradec-7-enoyl ⇌ ADP + 1,2-ditetradec-7-enoyl-sn-glycerol 3-phosphate in the cytosol. diacylglycerol kinase (n-C14:1) (EC 2.7.1.107), encoded by 435591_._13_._peg_._1939.
- CTP + 1,2-ditetradec-7-enoyl-sn-glycerol 3-phosphate ⇌ PPi + H+ + CDP-1,2-ditetradec-7-enoylglycerol in the cytosol. CDP-diacylglycerol synthetase (n-C14:1) (EC 2.7.7.41), encoded by 435591_._13_._peg_._1837.
- L-Serine + CDP-1,2-ditetradec-7-enoylglycerol → CMP + 2 H+ + phosphatidylserine ditetradec-7-enoyl in the cytosol. Phosphatidylserine syntase (n-C14:1) (EC 2.7.8.8), encoded by 435591_._13_._peg_._2547.
- 2 H+ + phosphatidylserine ditetradec-7-enoyl ⇌ CO2 + phosphatidylethanolamine ditetradec-7-enoyl in the cytosol. Phosphatidylserine decarboxylase (n-C14:1) (EC 4.1.1.65), encoded by 435591_._13_._peg_._2548.
- ATP + Formate + Dihydrofolate ⇌ ADP + Phosphate + 10-Formyldihydrofolate in the cytosol. Formate:dihydrofolate ligase (ADP-forming) (EC 6.3.4.17), encoded by 435591_._13_._peg_._3866.
- H2S2O3 + O-Acetyl-L-serine + trdrd → Acetate + H+ + Sulfite + L-Cysteine + trdox in the cytosol. O3-acetyl-L-serine:thiosulfate 2-amino-2-carboxyethyltransferase (reducing, L-cysteine-forming) (EC 2.5.1.47, 2.5.1.49), encoded by 435591_._13_._peg_._953.
- H2O + 4-Methylumbelliferyl acetate ⇌ Acetate + H+ + Hymecromone in the cytosol. 4-Methylumbelliferyl-acetate acylhydrolase (EC 3.1.1.56), encoded by 435591_._13_._peg_._3108.
- NAD + (R)-Mandelate ⇌ NADH + H+ + Benzoylformate in the cytosol. rxn02687 (EC 1.1.1.379, 1.2.1.-), encoded by 435591_._13_._peg_._3230.
- NADH + 2 H+ + Riboflavin ⇌ NAD + Reduced riboflavin in the cytosol. reduced-riboflavin:NAD+ oxidoreductase (EC 1.5.1.30, 1.5.1.41), encoded by 435591_._13_._peg_._210.
- NAD + TTP ⇌ NADP + H+ + dTDP in the cytosol. NAD kinase (dTTP) (EC 2.7.1.23), encoded by 435591_._13_._peg_._1530.
- H2O + gly-pro-L → Glycine + L-Proline in the cytosol. methionyl aminopeptidase, encoded by 435591_._13_._peg_._2344 or 435591_._13_._peg_._3113 or 435591_._13_._peg_._948 or 435591_._13_._peg_._1747 or 435591_._13_._peg_._1747.
- ATP + CoA + fa4 → PPi + AMP + fa4coa in the cytosol. FACOAL150(anteiso) (EC 6.2.1.3), encoded by 435591_._13_._peg_._2724 or 435591_._13_._peg_._2742 or 435591_._13_._peg_._47 or 435591_._13_._peg_._513 or 435591_._13_._peg_._555 or 435591_._13_._peg_._600.
- CO2 + Acetyl-CoA + H+ + Reducedferredoxin ⇌ CoA + Pyruvate + Oxidizedferredoxin in the cytosol. pyruvate ferredoxin oxidoreductase (EC 1.2.7.1), encoded by 435591_._13_._peg_._1765 or 435591_._13_._peg_._1766.
- TPP + ALCTT ⇌ Pyruvate + 2-Hydroxyethyl-ThPP in the cytosol. 2-Acetolactate pyruvate-lyase (carboxylating) (EC 2.2.1.6), encoded by 435591_._13_._peg_._2055 and 435591_._13_._peg_._2056.
- CO2 + Pyruvate + SHCHC → H+ + 2-Oxoglutarate + Isochorismate in the cytosol. menaquinone biosynthesis protein-related (EC 2.5.1.64, 4.1.1.71, 4.1.3.-), no gene assigned.
- 2-Oxoglutarate + H+ + Lipoamide ⇌ CO2 + S-Succinyldihydrolipoamide in the cytosol. 2-oxoglutarate:[dihydrolipoyllysine-residue succinyltransferase]-lipoyllysine 2-oxidoreductase (decarboxylating, acceptor-succinylating) (EC 1.2.4.2), encoded by 435591_._13_._peg_._970.
- 2-Oxobutyrate + 2-Hydroxyethyl-ThPP ⇌ TPP + 2-Aceto-2-hydroxybutanoate in the cytosol. (S)-2-Aceto-2-hydroxybutanoate pyruvate-lyase (carboxylating) (EC 2.2.1.6), encoded by 435591_._13_._peg_._2055 and 435591_._13_._peg_._2056.
- ATP + 1,2-Diisopentadecanoyl-sn-glycerol ⇌ ADP + 1,2-diisopentadecanoyl-sn-glycerol 3-phosphate in the cytosol. isopentadecanoyl-Diacylglycerol kinase (EC 2.7.1.107), encoded by 435591_._13_._peg_._1939.
- CTP + 1,2-diisopentadecanoyl-sn-glycerol 3-phosphate ⇌ PPi + H+ + CDP-1,2-diisopentadecanoylglycerol in the cytosol. isopentadecanoyl-phosphatidate cytidylyltransferase (EC 2.7.7.41), encoded by 435591_._13_._peg_._1837.
- L-Serine + CDP-1,2-diisopentadecanoylglycerol → CMP + 2 H+ + Diisopentadecanoylphosphatidylserine in the cytosol. isopentadecanoyl-CDPdiacylglycerol-serine O-phosphatidyltransferase (EC 2.7.8.8), encoded by 435591_._13_._peg_._2547.
- 2 H+ + Diisopentadecanoylphosphatidylserine ⇌ CO2 + Diisopentadecanoylphosphatidylethanolamine in the cytosol. isopentadecanoyl-phosphatidylserine decarboxylase (EC 4.1.1.65), encoded by 435591_._13_._peg_._2548.
- H2O + H+ + Biuret ⇌ CO2 + NH3 + Urea in the cytosol. Biuret amidohydrolase (EC 3.5.1.84), encoded by 435591_._13_._peg_._642.
- D-Ribose ⇌ D-Ribulose in the cytosol. D-ribose aldose-ketose-isomerase (EC 5.3.1.20), encoded by 435591_._13_._peg_._572.
- ATP + 1,2-Diacyl-sn-glycerol dioctadec-11-enoyl ⇌ ADP + 1,2-dioctadec-11-enoyl-sn-glycerol 3-phosphate in the cytosol. diacylglycerol kinase (n-C18:1) (EC 2.7.1.107), encoded by 435591_._13_._peg_._1939.
- CTP + 1,2-dioctadec-11-enoyl-sn-glycerol 3-phosphate ⇌ PPi + H+ + CDP-1,2-dioctadec-11-enoylglycerol in the cytosol. CDP-diacylglycerol synthetase (n-C18:1) (EC 2.7.7.41), encoded by 435591_._13_._peg_._1837.
- L-Serine + CDP-1,2-dioctadec-11-enoylglycerol → CMP + 2 H+ + phosphatidylserine dioctadec-11-enoyl in the cytosol. Phosphatidylserine syntase (n-C18:1) (EC 2.7.8.8), encoded by 435591_._13_._peg_._2547.
- 2 H+ + phosphatidylserine dioctadec-11-enoyl ⇌ CO2 + phosphatidylethanolamine dioctadec-11-enoyl in the cytosol. Phosphatidylserine decarboxylase (n-C18:1) (EC 4.1.1.65), encoded by 435591_._13_._peg_._2548.
- ATP + 1,2-Diacyl-sn-glycerol dihexadecanoyl ⇌ ADP + 1,2-dihexadecanoyl-sn-glycerol 3-phosphate in the cytosol. diacylglycerol kinase (n-C16:0) (EC 2.7.1.107), encoded by 435591_._13_._peg_._1939.
- CTP + 1,2-dihexadecanoyl-sn-glycerol 3-phosphate ⇌ PPi + H+ + CDP-1,2-dihexadecanoylglycerol in the cytosol. CDP-diacylglycerol synthetase (n-C16:0) (EC 2.7.7.41), encoded by 435591_._13_._peg_._1837.
- L-Serine + CDP-1,2-dihexadecanoylglycerol → CMP + 2 H+ + phosphatidylserine dihexadecanoyl in the cytosol. Phosphatidylserine syntase (n-C16:0) (EC 2.7.8.8), encoded by 435591_._13_._peg_._2547.
- 2 H+ + phosphatidylserine dihexadecanoyl ⇌ CO2 + phosphatidylethanolamine dihexadecanoyl in the cytosol. Phosphatidylserine decarboxylase (n-C16:0) (EC 4.1.1.65), encoded by 435591_._13_._peg_._2548.
- NADH + H+ + 14-methyl-trans-pentadec-2-enoyl-ACP → NAD + 14-methyl-pentadecanoyl-ACP in the cytosol. 14-methyl-trans-pentadec-2-enoyl-ACP:NAD+ oxidoreductase (A-specific) (EC 1.3.1.0), encoded by 435591_._13_._peg_._3343.
- 24 CDPglycerol + Diglucosyl-1,2 diisoheptadecanoylglycerol ⇌ 24 CMP + 24 H+ + Isoheptadecanoyllipoteichoic acid (n=24), linked, unsubstituted in the cytosol. isoheptadecanoyl-lipoteichoic acid synthesis (n=24), linked, unsubstituted (EC 2.7.8.12), encoded by 435591_._13_._peg_._1331.
- ATP + NH3 + Undecaprenyl-diphospho-N-acetylmuramoyl-(N-acetylglucosamine)-L-alanyl-D-glutamyl-L-lysyl-D-alanyl-D-alanine → ADP + Phosphate + H+ + Undecaprenyl-diphospho-N-acetylmuramoyl-(N-acetylglucosamine)-L-alanyl-D-glutaminyl-L-lysyl-D-alanyl-D-alanine in the cytosol. Undecaprenyl-diphospho-N-acetylmuramoyl-(N-acetylglucosamine)- (EC 6.3.1.2), encoded by 435591_._13_._peg_._3877.